# Cardiolipin Biosynthesis CL(16:0/22:5(7Z,10Z,13Z,16Z,19Z)/18:1(9Z)/22:5(4Z,7Z,10Z,13Z,16Z)) (SMP0092887, PW093908)

Organism: Rattus norvegicus
Category: Metabolic

## Summary
Cardiolipin (CL) is an important component of the inner mitochondrial membrane where it constitutes about 20% of the total lipid composition. It is essential for the optimal function of numerous enzymes that are involved in mitochondrial energy metabolism (Wikipedia). Cardiolipin biosynthesis occurs mainly in the mitochondria, but there also exists an alternative synthesis route for CDP-diacylglycerol that takes place in the endoplasmic reticulum. This second route may supplement this pathway. All membrane-localized enzymes are coloured dark green in the image. First, dihydroxyacetone phosphate (or glycerone phosphate) from glycolysis is used by the cytosolic enzyme glycerol-3-phosphate dehydrogenase [NAD(+)] to synthesize sn-glycerol 3-phosphate. Second, the mitochondrial outer membrane enzyme glycerol-3-phosphate acyltransferase esterifies an acyl-group to the sn-1 position of sn-glycerol 3-phosphate to form 1-acyl-sn-glycerol 3-phosphate (lysophosphatidic acid or LPA). Third, the enzyme 1-acyl-sn-glycerol-3-phosphate acyltransferase converts LPA into phosphatidic acid (PA or 1,2-diacyl-sn-glycerol 3-phosphate) by esterifying an acyl-group to the sn-2 position of the glycerol backbone. PA is then transferred to the inner mitochondrial membrane to continue cardiolipin synthesis. Fourth, magnesium-dependent phosphatidate cytidylyltransferase catalyzes the conversion of PA into CDP-diacylglycerol. Fifth, CDP-diacylglycerol--glycerol-3-phosphate 3-phosphatidyltransferase synthesizes phosphatidylglycerophosphate (PGP). Sixth, phosphatidylglycerophosphatase and protein-tyrosine phosphatase dephosphorylates PGP to form phosphatidylglycerol (PG). Last, cardiolipin synthase catalyzes the synthesis of cardiolipin by transferring a phosphatidyl group from a second CDP-diacylglycerol to PG. It requires a divalent metal cation cofactor.

## Steps
1. NADH + Dihydroxyacetone phosphate + Hydrogen Ion => NAD + Glycerol 3-phosphate; catalysed by Glycerol-3-phosphate dehydrogenase [NAD(+)], cytoplasmic (Gpd1l)
2. Palmityl-CoA + Glycerol 3-phosphate => Coenzyme A + LPA(16:0/0:0); catalysed by Glycerol-3-phosphate acyltransferase 2, mitochondrial (Gpat2)
3. Clupanodonoyl-CoA + LPA(16:0/0:0) => Coenzyme A + PA(16:0/22:5(7Z,10Z,13Z,16Z,19Z)); catalysed by 1-acylglycerol-3-phosphate O-acyltransferase 1
4. Transport: PA(16:0/22:5(7Z,10Z,13Z,16Z,19Z)) [Mitochondrial Outer Membrane] => PA(16:0/22:5(7Z,10Z,13Z,16Z,19Z)) [Mitochondrial Inner Membrane]
5. PA(16:0/22:5(7Z,10Z,13Z,16Z,19Z)) + Cytidine triphosphate => CDP-DG(16:0/22:5(7Z,10Z,13Z,16Z,19Z)) + Pyrophosphate; catalysed by Phosphatidate cytidylyltransferase (Cds2); EC 2.7.7.41
6. CDP-DG(16:0/22:5(7Z,10Z,13Z,16Z,19Z)) + Glycerol 3-phosphate => Cytidine monophosphate + PGP(16:0/22:5(7Z,10Z,13Z,16Z,19Z)); catalysed by CDP-diacylglycerol--glycerol-3-phosphate 3-phosphatidyltransferase (Pgs1); EC 2.7.8.5
7. Water + PGP(16:0/22:5(7Z,10Z,13Z,16Z,19Z)) => PG(16:0/22:5(7Z,10Z,13Z,16Z,19Z)) + Phosphate; catalysed by Phosphatidylglycerophosphatase and protein-tyrosine phosphatase 1 (Ptpmt1)
8. CDP-DG(18:1(9Z)/22:5(4Z,7Z,10Z,13Z,16Z)) + PG(16:0/22:5(7Z,10Z,13Z,16Z,19Z)) => Cytidine monophosphate + CL(16:0/22:5(7Z,10Z,13Z,16Z,19Z)/18:1(9Z)/22:5(4Z,7Z,10Z,13Z,16Z)); catalysed by Cardiolipin synthase (CMP-forming) (Crls1)

## Linked pathways
Glycolysis via Dihydroxyacetone phosphate

## Proteins
Phosphatidate cytidylyltransferase (Cds2, G3V8W2); Phosphatidylglycerophosphatase and protein-tyrosine phosphatase 1 (Ptpmt1, G3V7B6); CDP-diacylglycerol--glycerol-3-phosphate 3-phosphatidyltransferase (Pgs1, D4A5W8); Cardiolipin synthase (CMP-forming) (Crls1, Q5U2V5); Glycerol-3-phosphate dehydrogenase [NAD(+)] (Gpd1l, D3ZAP9); Glycerol-3-phosphate acyltransferase 2, mitochondrial (Gpat2, D3ZI76); 1-acylglycerol-3-phosphate O-acyltransferase 1

## Metabolites
CDP-DG(16:0/22:5(7Z,10Z,13Z,16Z,19Z)); CDP-DG(18:1(9Z)/22:5(4Z,7Z,10Z,13Z,16Z)); CL(16:0/22:5(7Z,10Z,13Z,16Z,19Z)/18:1(9Z)/22:5(4Z,7Z,10Z,13Z,16Z)); Clupanodonoyl-CoA; Coenzyme A; Cytidine monophosphate; Cytidine triphosphate; Dihydroxyacetone phosphate; Glycerol 3-phosphate; Hydrogen Ion; LPA(16:0/0:0); NAD; NADH; PA(16:0/22:5(7Z,10Z,13Z,16Z,19Z)); PG(16:0/22:5(7Z,10Z,13Z,16Z,19Z)); PGP(16:0/22:5(7Z,10Z,13Z,16Z,19Z)); Palmityl-CoA; Phosphate; Pyrophosphate; Water